One subsystem of AGORA2 Ruminococcaceae nov ERR1022451, a genome-scale metabolic model of Ruminococcaceae nov ERR1022451, version 2.01: 11 reactions and 14 genes.

reaction | equation | compartment | EC | gene rule | PMID
3-deoxy-D-arabino-heptulosonate 7-phosphate synthetase | D-Erythrose 4-phosphate + H2O + Phosphoenolpyruvate → 2-Dehydro-3-deoxy-D-arabino-heptonate 7-phosphate + phosphate | cytosol | 4.1.2.15 | unknown genes and ERR1022451.contigs.RAST.CDS.992 | -
3-dehydroquinate synthase | 2-Dehydro-3-deoxy-D-arabino-heptonate 7-phosphate → 3-Dehydroquinate + phosphate | cytosol | 4.2.3.4 | ERR1022451.contigs.RAST.CDS.991 | -
3-dehydroquinate dehydratase, irreversible | 3-Dehydroquinate → 3-Dehydroshikimate + H2O | cytosol | 4.2.1.10 | ERR1022451.contigs.RAST.CDS.986 | -
shikimate dehydrogenase | 3-Dehydroshikimate + H+ + NADPH ⇌ NADP+ + Shikimate | cytosol | 1.1.1.25 | ERR1022451.contigs.RAST.CDS.987 | -
shikimate kinase | ATP + Shikimate → ADP + H+ + Shikimate 5-phosphate | cytosol | 2.7.1.71 | ERR1022451.contigs.RAST.CDS.2747 | -
3-phosphoshikimate 1-carboxyvinyltransferase | Phosphoenolpyruvate + Shikimate 5-phosphate ⇌ 5-O-(1-Carboxyvinyl)-3-phosphoshikimate + phosphate | cytosol | 2.5.1.19 | ERR1022451.contigs.RAST.CDS.990 | -
chorismate synthase | 5-O-(1-Carboxyvinyl)-3-phosphoshikimate → chorismate + phosphate | cytosol | 4.2.3.5 | ERR1022451.contigs.RAST.CDS.989 | -
4-hydroxy-2-oxopentanoate aldolase | 4-Hydroxy-2-oxopentanoate → Acetaldehyde + Pyruvate | cytosol | 4.1.3.39 | ERR1022451.contigs.RAST.CDS.1577 or ERR1022451.contigs.RAST.CDS.617 or ERR1022451.contigs.RAST.CDS.2770 | -
L-arogenate:2-oxoglutarate aminotransferase | L-Arogenate + Oxaloacetate ⇌ L-aspartate + Prephenate | cytosol | 2.6.1.57 | ERR1022451.contigs.RAST.CDS.1121 | -
prephenate dehydratase | H+ + Prephenate → CO2 + H2O + keto-phenylpyruvate | cytosol | 4.2.1.51 | ERR1022451.contigs.RAST.CDS.988 or ERR1022451.contigs.RAST.CDS.3251 | -
Phenylalanine Transaminase | 2-Oxoglutarate + L-phenylalanine ⇌ L-glutamate + keto-phenylpyruvate | cytosol | 2.6.1.1, 2.6.1.42, 2.6.1.5, 2.6.1.57, 2.6.1.58, 2.6.1.9 | ERR1022451.contigs.RAST.CDS.1121 or (unknown gene and ERR1022451.contigs.RAST.CDS.2123) | -

Subsystem: Phenylalanine metabolism